AGORA2 Enterococcus mundtii crl1656: Glycine, serine, alanine, and threonine metabolism
Organism: Enterococcus mundtii crl1656
6 reactions and 5 genes.

1. aspartate-semialdehyde dehydrogenase (ASAD), EC 1.2.1.11
   L-Aspartate 4-semialdehyde + Nicotinamide adenine dinucleotide phosphate + hydrogenphosphate ⇌ 4-Phospho-L-aspartate + proton + Nicotinamide adenine dinucleotide phosphate - reduced  (cytosol)
   Genes: IOW_RS0108110

2. aspartate kinase (ASPK), EC 2.7.2.4
   L-aspartate + ATP ⇌ 4-Phospho-L-aspartate + ADP  (cytosol)
   Genes: IOW_RS0112540

3. glycine cleavage complex (GCCb), EC 2.1.2.10
   S-Aminomethyldihydrolipoylprotein + 5,6,7,8-Tetrahydrofolate → Dihydrolipolprotein + 5,10-Methylenetetrahydrofolate + Ammonium  (cytosol)
   Genes: IOW_RS0109575 and unknown gene

4. glycine-cleavage complex (GCCc), EC 1.8.1.4
   Dihydrolipolprotein + Nicotinamide adenine dinucleotide → proton + Lipoylprotein + Nicotinamide adenine dinucleotide - reduced  (cytosol)
   Genes: (IOW_RS0109575 and unknown genes and IOW_RS0109575)

5. Glycine Hydroxymethyltransferase, Reversible (GHMT2r), EC 2.1.2.1
   L-serine + 5,6,7,8-Tetrahydrofolate ⇌ Glycine + Water + 5,10-Methylenetetrahydrofolate  (cytosol)
   Genes: IOW_RS0110185

6. 3-Phospho-D-glycerateNAD+ 2-oxidoreductase (PGCDr), EC 1.1.1.95
   3-Phospho-D-glycerate + Nicotinamide adenine dinucleotide ⇌ 3-phosphonatooxypyruvate(3-) + proton + Nicotinamide adenine dinucleotide - reduced  (cytosol)
   Genes: IOW_RS0105710